Valine, leucine, and isoleucine metabolism in Bacteroides fragilis NCTC 9343
Subsystem of AGORA2 Bacteroides fragilis NCTC 9343, a genome-scale metabolic model of Bacteroides fragilis NCTC 9343, version 2.01. It holds 27 reactions and 16 genes.

- (R)-2,3-Dihydroxy-3-methylbutanoate -> 3-methyl-2-oxobutanoate + H2O in the cytosol. dihydroxy-acid dehydratase (2,3-dihydroxy-3-methylbutanoate) (EC 4.2.1.9), encoded by 272559.17.3625.peg.
- 3-Carboxy-3-hydroxy-4-methylpentanoate + CoA + H+ <-> 3-methyl-2-oxobutanoate + Acetyl-CoA + H2O in the cytosol. 3-methyl-2-oxobutanoate synthase (EC 2.3.3.13, 4.1.3.12), encoded by 272559.17.3321.peg.
- 3-methyl-2-oxobutanoate + Acetyl-CoA + H2O -> 3-Carboxy-3-hydroxy-4-methylpentanoate + CoA + H+ in the cytosol. 2-isopropylmalate synthase (EC 4.1.3.12), no gene assigned.
- 2-Isopropylmaleate + H2O <-> 3-Carboxy-3-hydroxy-4-methylpentanoate in the cytosol. 2-isopropylmalate hydratase (EC 4.2.1.33), encoded by 272559.17.3319_16.peg or 272559.17.3320_15.peg.
- 2-Oxoglutarate + L-valine <-> 3-methyl-2-oxobutanoate + L-glutamate in the cytosol. Valine Transaminase (EC 2.6.1.42, 2.6.1.6), encoded by 272559.17.3856_18.peg.
- 2-Oxoglutarate + L-isoleucine <-> 3-methyl-2-oxopentanoate + L-glutamate in the cytosol. Isoleucine Transaminase (EC 2.6.1.42), encoded by 272559.17.3856_18.peg.
- 3-methyl-2-oxopentanoate + CoA + NAD+ -> 2-methylbutanoyl-CoA(4-) + CO2 + NADH in the cytosol. 2-oxoisovalerate dehydrogenase (acylating; 3-methyl-2-oxopentanoate) (EC 1.2.1.25), no gene assigned.
- 2-Oxoglutarate + L-leucine <-> 4-methyl-2-oxopentanoate + L-glutamate in the cytosol. Leucine Transaminase (EC 2.6.1.42, 2.6.1.6, 2.6.1.67), encoded by 272559.17.3856_18.peg.
- 4-methyl-2-oxopentanoate + CoA + NAD+ <-> CO2 + Isovaleryl-CoA + NADH in the cytosol. 2-oxoisovalerate dehydrogenase (acylating; 4-methyl-2-oxopentaoate) (EC 1.2.1.25), no gene assigned.
- Acetyl-CoA + H2O + Pyruvate -> (R)-2-Methylmalate + CoA + H+ in the cytosol. citramalate synthase, encoded by 272559.17.3318.peg.
- D-erythro-3-Methylmalate + NAD+ -> 2-Oxobutanoate + CO2 + NADH in the cytosol. (2R,3S)-3-methylmalate:NAD+ oxidoreductase, encoded by 272559.17.3317.peg.
- 2-Oxobutanoate + Hydroxy ethyl Thiamin diphosphate <-> (S)-2-Aceto-2-hydroxybutanoate + Thiamine diphosphate in the cytosol. (S)-2-Aceto-2-hydroxybutanoate pyruvate-lyase (carboxylating) (EC 2.2.1.6), encoded by 272559.17.3623_7.peg or 272559.17.3624_6.peg.
- (S)-2-Aceto-2-hydroxybutanoate <-> (R)-3-Hydroxy-3-methyl-2-oxopentanoate in the cytosol. (S)-2-Aceto-2-hydroxybutanoate isomerase (EC 1.1.1.86, 5.4.99.3), encoded by 6666666.58860.peg.3716.
- (R)-2,3-Dihydroxy-3-methylpentanoate + NADP+ <-> (R)-3-Hydroxy-3-methyl-2-oxopentanoate + H+ + NADPH in the cytosol. (R)-2,3-Dihydroxy-3-methylpentanoate:NADP+ oxidoreductase (EC 1.1.1.86), encoded by 6666666.58860.peg.3716.
- (S)-2-Aceto-2-hydroxybutanoate + H+ + NADPH <-> (R)-2,3-Dihydroxy-3-methylpentanoate + NADP+ in the cytosol. ketol-acid reductoisomerase (2-Acetolactate) (EC 1.1.1.86), encoded by 272559.17.3620.peg.
- (R)-2,3-Dihydroxy-3-methylpentanoate -> 3-methyl-2-oxopentanoate + H2O in the cytosol. Dihydroxy-acid dehydratase (2,3-dihydroxy-3-methylpentanoate) (EC 4.2.1.9), encoded by 272559.17.3625.peg.
- H+ + Pyruvate + Thiamine diphosphate -> CO2 + Hydroxy ethyl Thiamin diphosphate in the cytosol. pyruvatethiamin diphosphate acetaldehydetransferase (EC 2.2.1.6), encoded by 6666666.58860.peg.3719 and 6666666.58860.peg.3720.
- (S)-2-Acetolactate + Thiamine diphosphate <-> Hydroxy ethyl Thiamin diphosphate + Pyruvate in the cytosol. 2-Acetolactate pyruvate-lyase (carboxylating) (EC 2.2.1.6), encoded by 272559.17.3623_7.peg or 272559.17.3624_6.peg.
- 3-Carboxy-2-hydroxy-4-methylpentanoate + NAD+ <-> 3-Carboxy-4-methyl-2-oxopentanoate + H+ + NADH in the cytosol. 3-isopropylmalate dehydrogenase (EC 1.1.1.85), encoded by 272559.17.3317.peg.
- 3-Carboxy-4-methyl-2-oxopentanoate + H+ -> 4-methyl-2-oxopentanoate + CO2 in the cytosol. 2-Oxo-4-methyl-3-carboxypentanoate decarboxylation (EC 1.1.1.85), no gene assigned.
- 3-Carboxy-2-hydroxy-4-methylpentanoate <-> 2-Isopropylmaleate + H2O in the cytosol. 3-isopropylmalate dehydratase (EC 4.2.1.33), encoded by 272559.17.3319_16.peg or 272559.17.3320_15.peg.
- (R)-2,3-Dihydroxy-3-methylbutanoate + NADP+ <-> (S)-2-Acetolactate + H+ + NADPH in the cytosol. ketol-acid reductoisomerase (2,3-dihydroxy-3-methylbutanoate) (EC 1.1.1.86), encoded by 272559.17.3620.peg.
- (S)-2-Acetolactate <-> 2-Oxo-3-hydroxyisovalerate in the cytosol. (S)-2-Acetolactate isomerase (EC 5.4.99.3, 1.1.1.86), encoded by 272559.17.3620.peg.
- (R)-2,3-Dihydroxy-3-methylbutanoate + NADP+ <-> 2-Oxo-3-hydroxyisovalerate + H+ + NADPH in the cytosol. ketol-acid reductoisomerase (2,3-dihydroxy-3-methylbutanoate) (EC 1.1.1.86), encoded by 272559.17.3620.peg.
- 2 H2O + 3 L-leucine -> CO2 + 2 Isocaproate + Isovalerate, 3-Methylbutanoate + 3 Ammonium in the cytosol. Leucine oxidation by gut bacteria, no gene assigned.
- H+ + (S)-methylmalonyl-CoA(5-) -> CO2 + Propanoyl-CoA in the cytosol. Methylmalonyl Coenzyme A Decarboxylase (EC 4.1.1.9), encoded by (6666666.58860.peg.1060 or 6666666.58860.peg.3252) or 6666666.58860.peg.3249.
- 4 H2O + 5 L-valine -> CO2 + H+ + 6 Isobutyrate, 2-Methylpropanoate + 5 Ammonium in the cytosol. Valine oxidation by gut bacteria, no gene assigned.